Pentose phosphate pathway in Yarrowia lipolytica CLIB122
Subsystem of blankName (SysBioChalmers/Yarrowia_Multifactor), a genome-scale metabolic model of Yarrowia lipolytica CLIB122. It holds 18 reactions and 11 genes.

- ATP + 2-deoxy-D-ribose + 0.192516 prot_Q6CEK6 → H+_p+1 + ADP + 2-deoxy-D-ribose 5-phosphate in the cytoplasm. deoxyribokinase, encoded by YALI0B14927g.
- D-glucose 6-phosphate + NADP(+) + 0.190435 prot_Q6C4Y7 → H+_p+1 + 6-O-phosphono-D-glucono-1,5-lactone + NADPH in the cytoplasm. glucose 6-phosphate dehydrogenase, encoded by YALI0E22649g.
- 6-O-phosphono-D-glucono-1,5-lactone + H2O + 0.527386 prot_Q6CBG4 → H+_p+1 + 6-phospho-D-gluconate in the cytoplasm. 6-phosphogluconolactonase, encoded by YALI0C19085g.
- 6-phospho-D-gluconate + NADP(+) + 0.203908 prot_Q6CEH4 → NADPH + carbon dioxide + D-ribulose 5-phosphate in the cytoplasm. phosphogluconate dehydrogenase, encoded by YALI0B15598g.
- D-ribulose 5-phosphate + 0.000182379 prot_Q6CFH4 → ribose-5-phosphate in the cytoplasm. ribose-5-phosphate isomerase, encoded by YALI0B06941g.
- ribose-5-phosphate + D-xylulose 5-phosphate + 0.373467 prot_Q6C6T4 → glyceraldehyde 3-phosphate + sedoheptulose 7-phosphate in the cytoplasm. transketolase 1, encoded by YALI0E06479g.
- glyceraldehyde 3-phosphate + sedoheptulose 7-phosphate + 0.763226 prot_Q6C1K2 → D-erythrose 4-phosphate + D-fructose 6-phosphate in the cytoplasm. transaldolase, encoded by YALI0F15587g.
- D-erythrose 4-phosphate + D-fructose 6-phosphate + 0.433273 prot_Q6C1K2 → glyceraldehyde 3-phosphate + sedoheptulose 7-phosphate in the cytoplasm. transaldolase (reversible), encoded by YALI0F15587g.
- glyceraldehyde 3-phosphate + sedoheptulose 7-phosphate + 0.870483 prot_Q6C6T4 → ribose-5-phosphate + D-xylulose 5-phosphate in the cytoplasm. transketolase 1 (reversible), encoded by YALI0E06479g.
- ribose-5-phosphate + 0.463293 prot_Q6CFH4 → D-ribulose 5-phosphate in the cytoplasm. ribose-5-phosphate isomerase (reversible), encoded by YALI0B06941g.
- D-ribulose 5-phosphate + 0.00581261 prot_Q6CC71 → D-xylulose 5-phosphate in the cytoplasm. ribulose 5-phosphate 3-epimerase, encoded by YALI0C11880g.
- D-erythrose 4-phosphate + D-xylulose 5-phosphate + 1.44809 prot_Q6C6T4 → D-fructose 6-phosphate + glyceraldehyde 3-phosphate in the cytoplasm. transketolase 2, encoded by YALI0E06479g.
- D-fructose 6-phosphate + glyceraldehyde 3-phosphate + 0.870483 prot_Q6C6T4 → D-erythrose 4-phosphate + D-xylulose 5-phosphate in the cytoplasm. transketolase 2 (reversible), encoded by YALI0E06479g.
- D-xylulose 5-phosphate + 0.00581261 prot_Q6CC71 → D-ribulose 5-phosphate in the cytoplasm. ribulose 5-phosphate 3-epimerase (reversible), encoded by YALI0C11880g.
- ATP + sedoheptulose 7-phosphate + 0.0807291 prot_P59680 → H+_p+1 + ADP + sedoheptulose 1,7-bisphosphate in the cytoplasm. phosphofructokinase (s7p), encoded by YALI0D16357g.
- 6-O-phosphono-D-glucono-1,5-lactone + H2O + 0.467351 prot_Q6C682 → H+_p+1 + 6-phospho-D-gluconate in the cytoplasm. 6-phosphogluconolactonase, encoded by YALI0E11671g.
- ATP + D-ribose + 0.0382864 prot_Q6CEK6 → H+_p+1 + ADP + ribose-5-phosphate in the cytoplasm. ribokinase, encoded by YALI0B14927g.
- ATP + D-gluconate + 0.141738 prot_Q6CAJ1 → H+_p+1 + ADP + 6-phospho-D-gluconate in the cytoplasm. ATP:D-Gluconate 6-phosphotransferase, encoded by YALI0D02321g.

Genes: YALI0F15587g, YALI0E06479g, YALI0B14927g, YALI0E22649g, YALI0D16357g, YALI0B15598g, YALI0C19085g, YALI0E11671g, YALI0B06941g, YALI0C11880g, YALI0D02321g